One subsystem of 1249615.4 (emmamglass/PATHGENN), a genome-scale metabolic model of Mycobacterium tuberculosis K: 4 reactions and 12 genes.
The model file names no subsystems; reactions are grouped by the subsystem or pathway that their identifiers have in BiGG, VMH, KEGG or MetaCyc, so a group may be only a fragment of its pathway.
The model names genes by KEGG entries, such as geo:Geob_2455. These are probably homologs, not this organism's own genes.

1. reduced ferredoxin:dinitrogen oxidoreductase (ATP-hydrolysing), EC 1.18.6.1
   N2 + 16 H2O + 16 ATP + 8 Reducedferredoxin <=> 16 ADP + 16 Phosphate + 2 NH3 + 6 H+ + 8 Oxidizedferredoxin + H2  (cytosol)
   Genes: geo:Geob_2455

2. ATP:carbamate phosphotransferase, EC 2.7.2.2
   Carbamate + ATP <=> ADP + Carbamoylphosphate  (cytosol)
   Genes: mtu:Rv1384 or mte:CCDC5079_1282 or fsy:FsymDg_3316 or haxi:HAALTHF_04080n

3. ethylnitronate:oxygen 2-oxidoreductase (nitrite-forming), EC 1.13.12.16
   Ethylnitronate + O2 + H+ + FMNH2 <=> Nitrite + H2O + FMN + Acetaldehyde  (cytosol)
   Genes: tbh:Tbon_12450 or dbr:Deba_1492 or mtu:Rv0021c or mtu:Rv2781c

4. ammonium-hydroxide:NADP+ oxidoreductase, EC 1.7.1.4
   3 NADH + 4 H+ + Nitrite => NH4OH + H2O + 3 NAD  (cytosol)
   Genes: mte:CCDC5079_0235 or mtu:Rv0253 or sgr:SGR_5053

Genes: geo:Geob_2455, mtu:Rv1384, mte:CCDC5079_1282, fsy:FsymDg_3316, haxi:HAALTHF_04080n, tbh:Tbon_12450, dbr:Deba_1492, mtu:Rv0021c, mtu:Rv2781c, mte:CCDC5079_0235, mtu:Rv0253, sgr:SGR_5053

Subsystem: Nitrogen metabolism